One subsystem of YL31 (AGStecher/OMM12-Resource), a genome-scale metabolic model of Flavonifractor plautii: 4 reactions and 2 genes.

1. L-methionine methanethiol-lyase (deaminating;2-oxobutanoate-forming), EC 4.4.1.11
   H2O + L-Methionine → NH3 + MTTL + 2-Oxobutyrate  (cytosol)
   Genes: QQR05026_1 or QQR05685_1
   KEGG R00654; MetaNetX MNXR101474

2. Selenomethionine methanethiol-lyase (deaminating), EC 4.4.1.11
   H2O + Selenomethionine ⇌ NH3 + 2-Oxobutyrate + Methaneselenol  (cytosol)
   Genes: QQR05026_1 or QQR05685_1
   KEGG R04770; MetaNetX MNXR109104

3. L-methionine methanethiol-lyase, EC 4.4.1.11
   L-Methionine ⇌ MTTL + 2-Aminobut-2-enoate  (cytosol)
   Genes: QQR05026_1 or QQR05685_1
   KEGG R08635; MetaNetX MNXR112155

4. 2-Aminobut-2-enoate aminohydrolase (spontaneous), EC 4.4.1.2
   H2O + 2-Aminobut-2-enoate → NH3 + 2-Oxobutyrate  (cytosol)
   Genes: QQR05026_1 or QQR05685_1
   KEGG R08637; MetaNetX MNXR112157

Subsystem: seleno-amino acid detoxification and volatilization I